SRR9220595.asm1 (Gibbons-Lab/2021_microbiome_course_data): Vitamin B12 and protoheme metabolism
Organism: an organism or community that the file does not name
3 reactions and 2 genes.
The model file names no subsystems; reactions are grouped by the subsystem or pathway that their identifiers have in BiGG, VMH, KEGG or MetaCyc, so a group may be only a fragment of its pathway.

- Adenosyl cobinamide + GTP <-> Adenosyl cobinamide phosphate + GDP + H+ in the cytosol. GDOCBIK, encoded by k141_428_1.
- S-Adenosyl-L-methionine + 7 H+ + Uroporphyrinogen III -> S-Adenosyl-L-homocysteine + Precorrin-1 in the cytosol. SAMU3, encoded by k141_200_31.
- S-Adenosyl-L-methionine + Precorrin-1 -> S-Adenosyl-L-homocysteine + Dihydrosirohydrochlorin + 8 H+ in the cytosol. ALMPC, encoded by k141_200_31.